One subsystem of Saccharomyces cerevisiae S288C_GCF_000146045.2.faa (wupeng1998/PEAR), a genome-scale metabolic model of Saccharomyces cerevisiae S288C: 28 reactions and 10 genes.
The model file names no subsystems; reactions are grouped by the subsystem or pathway that their identifiers have in BiGG, VMH, KEGG or MetaCyc, so a group may be only a fragment of its pathway.

1. D-alanine-D-alanine ligase (reversible), EC 6.3.2.4
   2 D-Alanine + ATP ⇌ ADP + D-Alanyl-D-alanine + H+ + Phosphate  (cytosol)

2. UDP-N-acetylmuramoyl-L-alanyl-D-glutamyl-meso-2,6-diaminopimeloyl-D-alanyl-D-alanine synthetase, EC 6.3.2.10
   D-Alanyl-D-alanine + ATP + UDP-N-acetylmuramoyl-L-alanyl-D-gamma-glutamyl-meso-2,6-diaminopimelate → ADP + H+ + Phosphate + UDP-N-acetylmuramoyl-L-alanyl-D-glutamyl-meso-2,6-diaminopimeloyl-D-alanyl-D-alanine  (cytosol)

3. Phospho-N-acetylmuramoyl-pentapeptide-transferase (meso-2,6-diaminopimelate), EC 2.7.8.13
   Undecaprenyl phosphate + UDP-N-acetylmuramoyl-L-alanyl-D-glutamyl-meso-2,6-diaminopimeloyl-D-alanyl-D-alanine → Undecaprenyl-diphospho-N-acetylmuramoyl-L-alanyl-D-glutamyl-meso-2,6-diaminopimeloyl-D-alanyl-D-alanine + UMP  (cytosol)

4. UDP-N-acetylglucosamine-N-acetylmuramyl-(pentapeptide)pyrophosphoryl-undecaprenol N-acetylglucosamine transferase, EC 2.4.1.227
   UDP-N-acetyl-D-glucosamine + Undecaprenyl-diphospho-N-acetylmuramoyl-L-alanyl-D-glutamyl-meso-2,6-diaminopimeloyl-D-alanyl-D-alanine → H+ + Undecaprenyl-diphospho-N-acetylmuramoyl-(N-acetylglucosamine)-L-ala-D-glu-meso-2,6-diaminopimeloyl-D-ala-D-ala + UDP  (cytosol)

5. Fatty-acyl-ACP hydrolase, EC 3.1.2.14
   H2O + Cis-tetradec-7-enoyl-[acyl-carrier protein] (n-C14:1) → Acyl carrier protein + H+ + Tetradecenoate (n-C14:1)  (cytosol)
   Genes: NP_012739.1 and NP_015093.1

6. Acyl-[acyl-carrier-protein] synthetase  (n-C16:1)
   Acyl carrier protein + ATP + Hexadecenoate (n-C16:1) → AMP + Cis-hexadec-9-enoyl-[acyl-carrier protein] (n-C16:1) + Diphosphate  (cytosol)

7. Fatty-acyl-ACP hydrolase, EC 3.1.2.14
   H2O + Cis-hexadec-9-enoyl-[acyl-carrier protein] (n-C16:1) → Acyl carrier protein + H+ + Hexadecenoate (n-C16:1)  (cytosol)
   Genes: NP_012739.1 and NP_015093.1

8. Acyl-[acyl-carrier-protein] synthetase  (n-C12:0), EC 6.2.1.
   Acyl carrier protein + ATP + Dodecanoate (n-C12:0) → AMP + Dodecanoyl-ACP (n-C12:0ACP) + Diphosphate  (cytosol)

9. Fatty-acyl-ACP hydrolase, EC 3.1.2.21
   Dodecanoyl-ACP (n-C12:0ACP) + H2O → Acyl carrier protein + Dodecanoate (n-C12:0) + H+  (cytosol)
   Genes: NP_012739.1 and NP_015093.1

10. Fatty-acid-CoA thioesterase (dodecanoate), EC 3.1.2.2
   Dodecanoyl-CoA (n-C12:0CoA) + H2O → CoA + Dodecanoate (n-C12:0) + H+  (cytosol)

11. Fatty-acid-CoA thioesterase (tetradecanoate), EC 3.1.2.2
   H2O + Tetradecanoyl-CoA (n-C14:0CoA) → CoA + H+ + Tetradecanoate (n-C14:0)  (cytosol)

12. Fatty-acid-CoA thioesterase (hexadecenoate)
   H2O + Hexadecenoyl-CoA (n-C16:1CoA) → CoA + H+ + Hexadecenoate (n-C16:1)  (cytosol)

13. Fatty-acid-CoA thioesterase (octadecenoate)
   H2O + Octadecenoyl-CoA (n-C18:1CoA) → CoA + H+ + Octadecenoate (n-C18:1)  (cytosol)

14. Fatty-acid-CoA thioesterase (octanoate)
   H2O + Octanoyl-CoA (n-C8:0CoA) → CoA + H+ + Octanoate (n-C8:0)  (cytosol)

15. Glucosamine-1-phosphate N-acetyltransferase, EC 2.3.1.157, 2.3.1.4
   Acetyl-CoA + D-Glucosamine 1-phosphate → N-Acetyl-D-glucosamine 1-phosphate + CoA + H+  (cytosol)
   Genes: NP_010497.3

16. UDP-N-acetylglucosamine diphosphorylase, EC 2.7.7.23
   N-Acetyl-D-glucosamine 1-phosphate + H+ + UTP → Diphosphate + UDP-N-acetyl-D-glucosamine  (cytosol)
   Genes: NP_010497.3

17. UDP-N-acetylglucosamine 1-carboxyvinyltransferase, EC 2.5.1.7
   Phosphoenolpyruvate + UDP-N-acetyl-D-glucosamine → Phosphate + UDP-N-acetyl-3-O-(1-carboxyvinyl)-D-glucosamine  (cytosol)

18. UTP-glucose-1-phosphate uridylyltransferase (irreversible), EC 2.7.7.64, 2.7.7.9
   D-Glucose 1-phosphate + H+ + UTP → Diphosphate + UDPglucose  (cytosol)
   Genes: NP_010497.3 or NP_011851.1 or NP_012889.3

19. Glutamine-fructose-6-phosphate transaminase, EC 2.6.1.16
   D-Fructose 6-phosphate + L-Glutamine → D-Glucosamine 6-phosphate + L-Glutamate  (cytosol)
   Genes: NP_012818.1 or NP_013801.1 or NP_013802.1

20. Phosphoglucosamine mutase, EC 5.4.2.10
   D-Glucosamine 1-phosphate ⇌ D-Glucosamine 6-phosphate  (cytosol)
   Genes: NP_010856.1

21. Myo-inositol 1-phosphatase, EC 3.1.3.25
   H2O + 1D-myo-Inositol 1-phosphate → Myo-Inositol + Phosphate  (cytosol)
   Genes: NP_011912.1

22. Undecaprenyl-diphosphatase
   H2O + Undecaprenyl diphosphate → H+ + Phosphate + Undecaprenyl phosphate  (cytosol)

23. UDP-N-acetylmuramoyl-L-alanine synthetase, EC 6.3.2.8
   L-Alanine + ATP + UDP-N-acetylmuramate → ADP + H+ + Phosphate + UDP-N-acetylmuramoyl-L-alanine  (cytosol)

24. UDP-N-acetylmuramoyl-L-alanyl-D-glutamate synthetase, EC 6.3.2.9
   ATP + D-Glutamate + UDP-N-acetylmuramoyl-L-alanine → ADP + H+ + Phosphate + UDP-N-acetylmuramoyl-L-alanyl-D-glutamate  (cytosol)

25. UDP-N-acetylmuramoyl-L-alanyl-D-glutamyl-meso-2,6-diaminopimelate synthetase, EC 6.3.2.13
   Meso-2,6-Diaminoheptanedioate + ATP + UDP-N-acetylmuramoyl-L-alanyl-D-glutamate → ADP + H+ + Phosphate + UDP-N-acetylmuramoyl-L-alanyl-D-gamma-glutamyl-meso-2,6-diaminopimelate  (cytosol)

26. GDP-mannose mannosyl hydrolase
   GDP-D-mannose + H2O → GDP + H+ + D-Mannose  (cytosol)

27. GDP-mannose phyrophosphatase, EC 3.6.1.-, 3.6.1.21
   GDP-D-mannose + H2O → GMP + 2 H+ + D-Mannose 1-phosphate  (cytosol)

28. Mannose-1-phosphate guanylyltransferase (GDP), EC 2.7.7.22
   GDP + H+ + D-Mannose 1-phosphate → GDP-D-mannose + Phosphate  (cytosol)
   Genes: NP_010497.3

Subsystem: Cell Envelope Biosynthesis